One subsystem of FNEB6-bin-4_model_KBase_model (celawson87/reverseEcology), a genome-scale metabolic model of an organism or community that the file does not name: 4 reactions and 1 gene.
The model file names no subsystems; reactions are grouped by the subsystem or pathway that their identifiers have in BiGG, VMH, KEGG or MetaCyc, so a group may be only a fragment of its pathway.

1. sinapoyl aldehyde:NAD oxidoreductase, EC 1.2.1.68
   H2O + NAD + Sinapaldehyde <-> NADH + 2 H+ + Sinapate  (cytosol_0)
   Genes: FNEB6-bin-4.genome.CDS.4385

2. sinapoyl aldehyde:NADP oxidoreductase, EC 1.2.1.68
   H2O + NADP + Sinapaldehyde <-> NADPH + 2 H+ + Sinapate  (cytosol_0)
   Genes: FNEB6-bin-4.genome.CDS.4385

3. Coniferyl aldehyde:NAD oxidoreductase, EC 1.2.1.68
   H2O + NAD + Ferulaldehyde <-> NADH + 2 H+ + Ferulate  (cytosol_0)
   Genes: FNEB6-bin-4.genome.CDS.4385

4. Coniferyl aldehyde:NADP oxidoreductase, EC 1.2.1.68
   H2O + NADP + Ferulaldehyde <-> NADPH + 2 H+ + Ferulate  (cytosol_0)
   Genes: FNEB6-bin-4.genome.CDS.4385

Subsystem: Phenylpropanoid biosynthesis